Selenocompound metabolism - Aeromonas sp. CA23
KEGG pathway aero00450
Organism: Aeromonas sp. CA23 (Prokaryotes > Bacteria > other Gammaproteobacteria > Aeromonas)
Derived from the reference map by orthology, which does not show that the pathway is active here.
Only part of this genome's gene assignments is listed here.
Class: Metabolism > Metabolism of other amino acids

[Reactions]
  L-Seryl-tRNA(Sec) + Selenophosphoric acid => L-Selenocysteinyl-tRNA(Sec). L-Seryl-tRNA(Sec) + Selenophosphoric acid <=> L-Selenocysteinyl-tRNA(Sec) + Orthophosphate (R08219, EC 2.9.1.1). Catalysed by L-seryl-tRNA(Ser) seleniumtransferase: CK910_07120.
  L-Selenocysteine => L-Selenocystathionine. O-Phosphorylhomoserine + L-Selenocysteine <=> L-Selenocystathionine + Orthophosphate (R04944, EC 2.5.1.48). Catalysed by cystathionine gamma-synthase: metB (CK910_02075).
  L-Selenocystathionine => Selenohomocysteine. L-Selenocystathionine + H2O <=> Selenohomocysteine + Ammonia + Pyruvate (R04941, EC 4.4.1.13). Catalysed by cysteine-S-conjugate beta-lyase: CK910_11505, CK910_20900.
  L-Selenomethionine => Selenomethionyl-tRNA(Met). ATP + L-Selenomethionine + tRNA(Met) <=> AMP + Diphosphate + Selenomethionyl-tRNA(Met) (R04773, EC 6.1.1.10). Catalysed by methionyl-tRNA synthetase: metG (CK910_16890).
  L-Selenocysteine => L-Selenocystathionine. O-Succinyl-L-homoserine + L-Selenocysteine <=> L-Selenocystathionine + Succinate (R04946, EC 2.5.1.48). Catalysed by cystathionine gamma-synthase: metB.
  Selenate => Selenite. Selenite + H2O + Ferricytochrome c <=> Selenate + Ferrocytochrome c (R07229, EC 1.97.1.9). Catalysed by putative selenate reductase molybdopterin-binding subunit: CK910_17175; putative selenate reductase FAD-binding subunit: ygfM (CK910_17180).
  Selenite => Hydrogen selenide. Hydrogen selenide + 3 NADP+ + 3 H2O <=> Selenite + 3 NADPH + 5 H+ (R03596, EC 1.8.1.9). Catalysed by thioredoxin reductase (NADPH): trxB (CK910_15175).
  Methylselenic acid => Methaneselenol. 2 NADPH + 2 H+ + Methylselenic acid <=> 2 NADP+ + 2 H2O + Methaneselenol (R09372, EC 1.8.1.9). Catalysed by thioredoxin reductase (NADPH): trxB.
